# Biosynthesis of amino acids - Tsukamurella tyrosinosolvens
KEGG pathway tsm01230
Organism: Tsukamurella tyrosinosolvens (Prokaryotes > Bacteria > Actinomycetota > Tsukamurella)
Derived from the reference map by orthology, which does not show that the pathway is active here.
Class: Pathway map

This map presents a modular architecture of the biosynthesis pathways of twenty amino acids, which may be viewed as consisting of the core part and its extensions. The core part is the KEGG module for conversion of three-carbon compounds from glyceraldehyde-3P to pyruvate, together with the pathways around serine and glycine. This KEGG module is the most conserved one in the KEGG MODULE database and is found in almost all the completely sequenced genomes. The extensions are the pathways containing the reaction modules RM001, RM033, RM032, and RM002 for biosynthesis of branched-chain amino acids (left) and basic amino acids (bottom), and the pathways for biosynthesis of histidine and aromatic amino acids (top right). It is interesting to note that the so-called essential amino acids that cannot be synthesized in human and other organisms generally appear in these extensions. Furthermore, the bottom extension of basic amino acids appears to be most divergent containing multiple pathways for lysine biosynthesis and multiple gene sets for arginine biosynthesis.

Valine/isoleucine biosynthesis, pyruvate => valine / 2-oxobutanoate => isoleucine (module M00019, complete in this genome)
1) Pyruvate => (S)-2-Acetolactate. (S)-2-Acetolactate + CO2 <=> 2 Pyruvate (R00226, EC 2.2.1.6). Catalysed by acetolactate synthase I/II/III large subunit: ASU32_11460, ASU32_16155; acetolactate synthase I/III small subunit: ASU32_16150.
2) (S)-2-Acetolactate <=> 3-Hydroxy-3-methyl-2-oxobutanoic acid (R05071, EC 1.1.1.86). Catalysed by ketol-acid reductoisomerase: ASU32_16145.
3) 3-Hydroxy-3-methyl-2-oxobutanoic acid => (R)-2,3-Dihydroxy-3-methylbutanoate. (R)-2,3-Dihydroxy-3-methylbutanoate + NADP+ <=> 3-Hydroxy-3-methyl-2-oxobutanoic acid + NADPH + H+ (R04440, EC 1.1.1.86). Catalysed by ketol-acid reductoisomerase: ASU32_16145.
- Alternative to steps 2-3: (S)-2-Acetolactate => (R)-2,3-Dihydroxy-3-methylbutanoate. (R)-2,3-Dihydroxy-3-methylbutanoate + NADP+ <=> (S)-2-Acetolactate + NADPH + H+ (R04439, EC 1.1.1.86). Catalysed by ketol-acid reductoisomerase: ASU32_16145.
4) (R)-2,3-Dihydroxy-3-methylbutanoate => 3-Methyl-2-oxobutanoic acid. (R)-2,3-Dihydroxy-3-methylbutanoate <=> 3-Methyl-2-oxobutanoic acid + H2O (R04441, EC 4.2.1.9). Catalysed by dihydroxy-acid dehydratase: ASU32_16165.
5) 3-Methyl-2-oxobutanoic acid <=> L-Valine. L-Valine + 2-Oxoglutarate <=> 3-Methyl-2-oxobutanoic acid + L-Glutamate (R01214, EC 2.6.1.42). Catalysed by branched-chain amino acid aminotransferase: ASU32_14900.
6) New starting compound: 2-Oxobutanoate => (S)-2-Aceto-2-hydroxybutanoate. Pyruvate + 2-Oxobutanoate <=> (S)-2-Aceto-2-hydroxybutanoate + CO2 (R08648, EC 2.2.1.6). Catalysed by acetolactate synthase I/II/III large subunit: ASU32_11460, ASU32_16155; acetolactate synthase I/III small subunit: ASU32_16150.
7) (S)-2-Aceto-2-hydroxybutanoate <=> (R)-3-Hydroxy-3-methyl-2-oxopentanoate (R05069, EC 1.1.1.86). Catalysed by ketol-acid reductoisomerase: ASU32_16145.
8) (R)-3-Hydroxy-3-methyl-2-oxopentanoate => (R)-2,3-Dihydroxy-3-methylpentanoate. (R)-2,3-Dihydroxy-3-methylpentanoate + NADP+ <=> (R)-3-Hydroxy-3-methyl-2-oxopentanoate + NADPH + H+ (R05068, EC 1.1.1.86). Catalysed by ketol-acid reductoisomerase: ASU32_16145.
9) (R)-2,3-Dihydroxy-3-methylpentanoate => (S)-3-Methyl-2-oxopentanoic acid. (R)-2,3-Dihydroxy-3-methylpentanoate <=> (S)-3-Methyl-2-oxopentanoic acid + H2O (R05070, EC 4.2.1.9). Catalysed by dihydroxy-acid dehydratase: ASU32_16165.
10) (S)-3-Methyl-2-oxopentanoic acid <=> L-Isoleucine. L-Isoleucine + 2-Oxoglutarate <=> (S)-3-Methyl-2-oxopentanoic acid + L-Glutamate (R02199, EC 2.6.1.42). Catalysed by branched-chain amino acid aminotransferase: ASU32_14900.

Lysine biosynthesis, succinyl-DAP pathway, aspartate => lysine (module M00016, complete in this genome)
1) L-Aspartate => 4-Phospho-L-aspartate. ATP + L-Aspartate <=> ADP + 4-Phospho-L-aspartate (R00480, EC 2.7.2.4). Catalysed by aspartate kinase: ASU32_22515.
2) 4-Phospho-L-aspartate => L-Aspartate 4-semialdehyde. L-Aspartate 4-semialdehyde + Orthophosphate + NADP+ <=> 4-Phospho-L-aspartate + NADPH + H+ (R02291, EC 1.2.1.11). Catalysed by aspartate-semialdehyde dehydrogenase: ASU32_22510.
3) L-Aspartate 4-semialdehyde => (2S,4S)-4-Hydroxy-2,3,4,5-tetrahydrodipicolinate. L-Aspartate 4-semialdehyde + Pyruvate <=> (2S,4S)-4-Hydroxy-2,3,4,5-tetrahydrodipicolinate + H2O (R10147, EC 4.3.3.7). Catalysed by 4-hydroxy-tetrahydrodipicolinate synthase: ASU32_09550, ASU32_11630.
4) (2S,4S)-4-Hydroxy-2,3,4,5-tetrahydrodipicolinate => 2,3,4,5-Tetrahydrodipicolinate. 2,3,4,5-Tetrahydrodipicolinate + NAD+ + H2O <=> (2S,4S)-4-Hydroxy-2,3,4,5-tetrahydrodipicolinate + NADH + H+ (R04198, EC 1.17.1.8). Catalysed by 4-hydroxy-tetrahydrodipicolinate reductase: ASU32_09520. Alternatively: 2,3,4,5-Tetrahydrodipicolinate + NADP+ + H2O <=> (2S,4S)-4-Hydroxy-2,3,4,5-tetrahydrodipicolinate + NADPH + H+ (R04199, EC 1.17.1.8). Catalysed by 4-hydroxy-tetrahydrodipicolinate reductase: ASU32_09520.
5) 2,3,4,5-Tetrahydrodipicolinate => N-Succinyl-2-L-amino-6-oxoheptanedioate. Succinyl-CoA + 2,3,4,5-Tetrahydrodipicolinate + H2O <=> CoA + N-Succinyl-2-L-amino-6-oxoheptanedioate (R04365, EC 2.3.1.117). Catalysed by 2,3,4,5-tetrahydropyridine-2,6-dicarboxylate N-succinyltransferase: ASU32_06570.
6) N-Succinyl-2-L-amino-6-oxoheptanedioate => N-Succinyl-LL-2,6-diaminoheptanedioate. N-Succinyl-LL-2,6-diaminoheptanedioate + 2-Oxoglutarate <=> N-Succinyl-2-L-amino-6-oxoheptanedioate + L-Glutamate (R04475, EC 2.6.1.17). Catalysed by acetylornithine/N-succinyldiaminopimelate aminotransferase: ASU32_12985; N-succinyldiaminopimelate aminotransferase: ASU32_04260.
7) N-Succinyl-LL-2,6-diaminoheptanedioate => LL-2,6-Diaminoheptanedioate. N-Succinyl-LL-2,6-diaminoheptanedioate + H2O <=> Succinate + LL-2,6-Diaminoheptanedioate (R02734, EC 3.5.1.18). Catalysed by succinyl-diaminopimelate desuccinylase: ASU32_06580.
8) LL-2,6-Diaminoheptanedioate <=> meso-2,6-Diaminoheptanedioate (R02735, EC 5.1.1.7). Catalysed by diaminopimelate epimerase: ASU32_09725.
9) meso-2,6-Diaminoheptanedioate => L-Lysine. meso-2,6-Diaminoheptanedioate <=> L-Lysine + CO2 (R00451, EC 4.1.1.20). Catalysed by diaminopimelate decarboxylase: ASU32_06940.

Histidine biosynthesis, PRPP => histidine (module M00026, complete in this genome)
1) 5-Phospho-alpha-D-ribose 1-diphosphate => 1-(5-Phospho-D-ribosyl)-ATP. 1-(5-Phospho-D-ribosyl)-ATP + Diphosphate <=> ATP + 5-Phospho-alpha-D-ribose 1-diphosphate (R01071, EC 2.4.2.17). Catalysed by ATP phosphoribosyltransferase: ASU32_11740.
2) 1-(5-Phospho-D-ribosyl)-ATP => Phosphoribosyl-AMP. 1-(5-Phospho-D-ribosyl)-ATP + H2O <=> Phosphoribosyl-AMP + Diphosphate (R04035, EC 3.6.1.31). Catalysed by phosphoribosyl-ATP pyrophosphohydrolase: ASU32_11735.
3) Phosphoribosyl-AMP => 5-(5-Phospho-D-ribosylaminoformimino)-1-(5-phosphoribosyl)-imidazole-4-carboxamide. Phosphoribosyl-AMP + H2O <=> 5-(5-Phospho-D-ribosylaminoformimino)-1-(5-phosphoribosyl)-imidazole-4-carboxamide (R04037, EC 3.5.4.19). Catalysed by phosphoribosyl-AMP cyclohydrolase: ASU32_11090.
4) 5-(5-Phospho-D-ribosylaminoformimino)-1-(5-phosphoribosyl)-imidazole-4-carboxamide <=> N-(5'-Phospho-D-1'-ribulosylformimino)-5-amino-1-(5''-phospho-D-ribosyl)-4-imidazolecarboxamide (R04640, EC 5.3.1.16). Catalysed by phosphoribosyl isomerase A: ASU32_11075.
5) N-(5'-Phospho-D-1'-ribulosylformimino)-5-amino-1-(5''-phospho-D-ribosyl)-4-imidazolecarboxamide => D-erythro-1-(Imidazol-4-yl)glycerol 3-phosphate. N-(5'-Phospho-D-1'-ribulosylformimino)-5-amino-1-(5''-phospho-D-ribosyl)-4-imidazolecarboxamide + L-Glutamine <=> D-erythro-1-(Imidazol-4-yl)glycerol 3-phosphate + 1-(5'-Phosphoribosyl)-5-amino-4-imidazolecarboxamide + L-Glutamate (R04558, EC 4.3.2.10). Catalysed by imidazole glycerol-phosphate synthase subunit HisF: ASU32_11085; imidazole glycerol-phosphate synthase subunit HisH: ASU32_11065.
6) D-erythro-1-(Imidazol-4-yl)glycerol 3-phosphate => 3-(Imidazol-4-yl)-2-oxopropyl phosphate. D-erythro-1-(Imidazol-4-yl)glycerol 3-phosphate <=> 3-(Imidazol-4-yl)-2-oxopropyl phosphate + H2O (R03457, EC 4.2.1.19). Catalysed by imidazoleglycerol-phosphate dehydratase: ASU32_10970.
7) 3-(Imidazol-4-yl)-2-oxopropyl phosphate => L-Histidinol phosphate. L-Histidinol phosphate + 2-Oxoglutarate <=> 3-(Imidazol-4-yl)-2-oxopropyl phosphate + L-Glutamate (R03243, EC 2.6.1.9). Catalysed by histidinol-phosphate aminotransferase: ASU32_10965, ASU32_22990.
8) L-Histidinol phosphate => L-Histidinol. L-Histidinol phosphate + H2O <=> L-Histidinol + Orthophosphate (R03013, EC 3.1.3.15). Catalysed by histidinol-phosphatase: ASU32_17215.
9) L-Histidinol => L-Histidinal. L-Histidinol + NAD+ <=> L-Histidinal + NADH + H+ (R03012, EC 1.1.1.23). Catalysed by histidinol dehydrogenase: ASU32_10960.
10) L-Histidinal => L-Histidine. L-Histidinal + H2O + NAD+ <=> L-Histidine + NADH + H+ (R01163, EC 1.1.1.23). Catalysed by histidinol dehydrogenase: ASU32_10960.

Shikimate pathway, phosphoenolpyruvate + erythrose-4P => chorismate (module M00022, complete in this genome)
1) Phosphoenolpyruvate + D-Erythrose 4-phosphate => 2-Dehydro-3-deoxy-D-arabino-heptonate 7-phosphate. Phosphoenolpyruvate + D-Erythrose 4-phosphate + H2O <=> 2-Dehydro-3-deoxy-D-arabino-heptonate 7-phosphate + Orthophosphate (R01826, EC 2.5.1.54). Catalysed by 3-deoxy-7-phosphoheptulonate synthase: ASU32_05815, ASU32_14695.
2) 2-Dehydro-3-deoxy-D-arabino-heptonate 7-phosphate => 3-Dehydroquinate. 2-Dehydro-3-deoxy-D-arabino-heptonate 7-phosphate <=> 3-Dehydroquinate + Orthophosphate (R03083, EC 4.2.3.4). Catalysed by 3-dehydroquinate synthase: ASU32_14365.
3) 3-Dehydroquinate => 3-Dehydroshikimate. 3-Dehydroquinate <=> 3-Dehydroshikimate + H2O (R03084, EC 4.2.1.10). Catalysed by 3-dehydroquinate dehydratase II: ASU32_23430.
4) 3-Dehydroshikimate => Shikimate. Shikimate + NADP+ <=> 3-Dehydroshikimate + NADPH + H+ (R02413, EC 1.1.1.25). Catalysed by shikimate dehydrogenase: ASU32_07420.
5) Shikimate => Shikimate 3-phosphate. ATP + Shikimate <=> ADP + Shikimate 3-phosphate (R02412, EC 2.7.1.71). Catalysed by shikimate kinase: ASU32_14370.
6) Shikimate 3-phosphate => 5-O-(1-Carboxyvinyl)-3-phosphoshikimate. Phosphoenolpyruvate + Shikimate 3-phosphate <=> Orthophosphate + 5-O-(1-Carboxyvinyl)-3-phosphoshikimate (R03460, EC 2.5.1.19). Catalysed by 3-phosphoshikimate 1-carboxyvinyltransferase: ASU32_17580.
7) 5-O-(1-Carboxyvinyl)-3-phosphoshikimate => Chorismate. 5-O-(1-Carboxyvinyl)-3-phosphoshikimate <=> Chorismate + Orthophosphate (R01714, EC 4.2.3.5). Catalysed by chorismate synthase: ASU32_14375.

Glycolysis, core module involving three-carbon compounds (module M00002, complete in this genome)
1) Glycerone phosphate <=> D-Glyceraldehyde 3-phosphate. D-Glyceraldehyde 3-phosphate <=> Glycerone phosphate (R01015, EC 5.3.1.1). Catalysed by triosephosphate isomerase (TIM): ASU32_14000.
2) D-Glyceraldehyde 3-phosphate <=> 3-Phospho-D-glyceroyl phosphate. D-Glyceraldehyde 3-phosphate + Orthophosphate + NAD+ <=> 3-Phospho-D-glyceroyl phosphate + NADH + H+ (R01061, EC 1.2.1.12). Catalysed by glyceraldehyde 3-phosphate dehydrogenase (phosphorylating): ASU32_14010, ASU32_15275, ASU32_18055.
3) 3-Phospho-D-glyceroyl phosphate <=> 3-Phospho-D-glycerate. ATP + 3-Phospho-D-glycerate <=> ADP + 3-Phospho-D-glyceroyl phosphate (R01512, EC 2.7.2.3). Catalysed by phosphoglycerate kinase: ASU32_14005.
4) 3-Phospho-D-glycerate <=> 2-Phospho-D-glycerate. 2-Phospho-D-glycerate <=> 3-Phospho-D-glycerate (R01518, EC 5.4.2.11). Catalysed by 2,3-bisphosphoglycerate-dependent phosphoglycerate mutase: ASU32_03325.
5) 2-Phospho-D-glycerate <=> Phosphoenolpyruvate. 2-Phospho-D-glycerate <=> Phosphoenolpyruvate + H2O (R00658, EC 4.2.1.11). Catalysed by enolase 1/2/3: ASU32_05665, ASU32_18050.
6) Phosphoenolpyruvate => Pyruvate. ATP + Pyruvate <=> ADP + Phosphoenolpyruvate (R00200, EC 2.7.1.40). Catalysed by pyruvate kinase: ASU32_13745, ASU32_18065.

Threonine biosynthesis, aspartate => homoserine => threonine (module M00018, complete in this genome)
1) L-Aspartate => 4-Phospho-L-aspartate. Reaction R00480 (ASU32_22515), as in step 1 of module M00016.
2) 4-Phospho-L-aspartate => L-Aspartate 4-semialdehyde. Reaction R02291 (ASU32_22510), as in step 2 of module M00016.
3) L-Aspartate 4-semialdehyde => L-Homoserine. L-Homoserine + NAD+ <=> L-Aspartate 4-semialdehyde + NADH + H+ (R01773, EC 1.1.1.3). Catalysed by homoserine dehydrogenase: ASU32_06945. Alternatively: L-Homoserine + NADP+ <=> L-Aspartate 4-semialdehyde + NADPH + H+ (R01775, EC 1.1.1.3). Catalysed by homoserine dehydrogenase: ASU32_06945.
4) L-Homoserine => O-Phospho-L-homoserine. ATP + L-Homoserine <=> ADP + O-Phospho-L-homoserine (R01771, EC 2.7.1.39). Catalysed by homoserine kinase: ASU32_06955.
5) O-Phospho-L-homoserine => L-Threonine. O-Phospho-L-homoserine + H2O <=> L-Threonine + Orthophosphate (R01466, EC 4.2.3.1). Catalysed by threonine synthase: ASU32_06950.

Ornithine biosynthesis, glutamate => ornithine (module M00028, complete in this genome)
1) L-Glutamate => N-Acetyl-L-glutamate. Acetyl-CoA + L-Glutamate <=> CoA + N-Acetyl-L-glutamate (R00259, EC 2.3.1.1). Catalysed by amino-acid N-acetyltransferase: ASU32_09605; glutamate N-acetyltransferase / amino-acid N-acetyltransferase: ASU32_12995; amino-acid N-acetyltransferase: ASU32_05900; N-acetylglutamate synthase: ASU32_21280.
2) N-Acetyl-L-glutamate => N-Acetyl-L-glutamate 5-phosphate. ATP + N-Acetyl-L-glutamate <=> ADP + N-Acetyl-L-glutamate 5-phosphate (R02649, EC 2.7.2.8). Catalysed by acetylglutamate kinase: ASU32_12990.
3) N-Acetyl-L-glutamate 5-phosphate => N-Acetyl-L-glutamate 5-semialdehyde. N-Acetyl-L-glutamate 5-semialdehyde + Orthophosphate + NADP+ <=> N-Acetyl-L-glutamate 5-phosphate + NADPH + H+ (R03443, EC 1.2.1.38). Catalysed by N-acetyl-gamma-glutamyl-phosphate reductase: ASU32_13000.
4) N-Acetyl-L-glutamate 5-semialdehyde => N-Acetylornithine. N-Acetylornithine + 2-Oxoglutarate <=> N-Acetyl-L-glutamate 5-semialdehyde + L-Glutamate (R02283, EC 2.6.1.11). Catalysed by acetylornithine/N-succinyldiaminopimelate aminotransferase: ASU32_12985.
5) N-Acetylornithine => L-Ornithine. N-Acetylornithine + L-Glutamate <=> L-Ornithine + N-Acetyl-L-glutamate (R02282, EC 2.3.1.35). Catalysed by glutamate N-acetyltransferase / amino-acid N-acetyltransferase: ASU32_12995.

Pentose phosphate pathway, non-oxidative phase, fructose-6P => ribose-5P (module M00007, complete in this genome)
1) D-Fructose 6-phosphate + D-Glyceraldehyde 3-phosphate <=> D-Erythrose 4-phosphate + D-Xylulose 5-phosphate (R01067, EC 2.2.1.1). Catalysed by transketolase: ASU32_13930.
2) D-Erythrose 4-phosphate + D-Fructose 6-phosphate <=> Sedoheptulose 7-phosphate + D-Glyceraldehyde 3-phosphate. Sedoheptulose 7-phosphate + D-Glyceraldehyde 3-phosphate <=> D-Erythrose 4-phosphate + D-Fructose 6-phosphate (R08575, EC 2.2.1.2). Catalysed by transaldolase: ASU32_13935.
3) Sedoheptulose 7-phosphate + D-Glyceraldehyde 3-phosphate <=> D-Ribose 5-phosphate + D-Xylulose 5-phosphate (R01641, EC 2.2.1.1). Catalysed by transketolase: ASU32_13930.
4) D-Xylulose 5-phosphate <=> D-Ribulose 5-phosphate. D-Ribulose 5-phosphate <=> D-Xylulose 5-phosphate (R01529, EC 5.1.3.1). Catalysed by ribulose-phosphate 3-epimerase: ASU32_14165.
5) D-Ribulose 5-phosphate <=> D-Ribose 5-phosphate. D-Ribose 5-phosphate <=> D-Ribulose 5-phosphate (R01056, EC 5.3.1.6). Catalysed by ribose 5-phosphate isomerase B: ASU32_07970.

Serine biosynthesis, glycerate-3P => serine (module M00020, complete in this genome)
1) 3-Phospho-D-glycerate <=> 3-Phosphonooxypyruvate. 3-Phospho-D-glycerate + NAD+ <=> 3-Phosphonooxypyruvate + NADH + H+ (R01513, EC 1.1.1.95). Catalysed by D-3-phosphoglycerate dehydrogenase / 2-oxoglutarate reductase: ASU32_16100.
2) 3-Phosphonooxypyruvate <=> O-Phospho-L-serine. O-Phospho-L-serine + 2-Oxoglutarate <=> 3-Phosphonooxypyruvate + L-Glutamate (R04173, EC 2.6.1.52). Catalysed by phosphoserine aminotransferase: ASU32_04510.
3) O-Phospho-L-serine => L-Serine. O-Phospho-L-serine + H2O <=> L-Serine + Orthophosphate (R00582, EC 3.1.3.3). Catalysed by phosphoserine phosphatase: ASU32_16620.

Citrate cycle, first carbon oxidation, oxaloacetate => 2-oxoglutarate (module M00010, complete in this genome)
1) Oxaloacetate + Acetyl-CoA => Citrate. Citrate + CoA <=> Acetyl-CoA + H2O + Oxaloacetate (R00351, EC 2.3.3.1). Catalysed by citrate synthase: ASU32_04515, ASU32_04555, ASU32_09360, ASU32_09365.
2) Citrate => Isocitrate. Citrate <=> cis-Aconitate + H2O (R01325, EC 4.2.1.3). Catalysed by aconitate hydratase A / 2-methylisocitrate dehydratase: ASU32_11275. Then: Isocitrate <=> cis-Aconitate + H2O (R01900, EC 4.2.1.3). Catalysed by aconitate hydratase A / 2-methylisocitrate dehydratase: ASU32_11275. Alternatively: Citrate <=> Isocitrate (R01324, EC 4.2.1.3). Catalysed by aconitate hydratase A / 2-methylisocitrate dehydratase: ASU32_11275.
3) Isocitrate => 2-Oxoglutarate. Isocitrate + NADP+ <=> Oxalosuccinate + NADPH + H+ (R01899, EC 1.1.1.42). Catalysed by isocitrate dehydrogenase: ASU32_12250. Then: Oxalosuccinate <=> 2-Oxoglutarate + CO2 (R00268, EC 1.1.1.42). Catalysed by isocitrate dehydrogenase: ASU32_12250. Alternatively: Isocitrate + NADP+ <=> 2-Oxoglutarate + CO2 + NADPH + H+ (R00267, EC 1.1.1.42). Catalysed by isocitrate dehydrogenase: ASU32_12250.

Proline biosynthesis, glutamate => proline (module M00015, complete in this genome)
1) L-Glutamate => L-Glutamyl 5-phosphate. ATP + L-Glutamate <=> ADP + L-Glutamyl 5-phosphate (R00239, EC 2.7.2.11). Catalysed by glutamate 5-kinase: ASU32_08340.
2) L-Glutamyl 5-phosphate => L-Glutamate 5-semialdehyde. L-Glutamate 5-semialdehyde + Orthophosphate + NADP+ <=> L-Glutamyl 5-phosphate + NADPH + H+ (R03313, EC 1.2.1.41). Catalysed by glutamate-5-semialdehyde dehydrogenase: ASU32_15750.
3) L-Glutamate 5-semialdehyde => (S)-1-Pyrroline-5-carboxylate. L-Glutamate 5-semialdehyde <=> (S)-1-Pyrroline-5-carboxylate + H2O (R03314). Non-enzymatic.
4) (S)-1-Pyrroline-5-carboxylate => L-Proline. L-Proline + NADP+ <=> (S)-1-Pyrroline-5-carboxylate + NADPH + H+ (R01251, EC 1.5.1.2). Catalysed by pyrroline-5-carboxylate reductase: ASU32_03380.

Arginine biosynthesis, ornithine => arginine (module M00844, complete in this genome)
1) Carbamoyl phosphate + L-Ornithine => L-Citrulline. Carbamoyl phosphate + L-Ornithine <=> Orthophosphate + L-Citrulline (R01398, EC 2.1.3.3). Catalysed by ornithine carbamoyltransferase: ASU32_12980.
2) L-Citrulline + L-Aspartate => N-(L-Arginino)succinate. ATP + L-Citrulline + L-Aspartate <=> AMP + Diphosphate + N-(L-Arginino)succinate (R01954, EC 6.3.4.5). Catalysed by argininosuccinate synthase: ASU32_12970.
3) N-(L-Arginino)succinate => L-Arginine + Fumarate. N-(L-Arginino)succinate <=> Fumarate + L-Arginine (R01086, EC 4.3.2.1). Catalysed by argininosuccinate lyase: ASU32_12965.

Methionine biosynthesis, aspartate => homoserine => methionine (module M00017, partly present)
1) L-Aspartate => 4-Phospho-L-aspartate. Reaction R00480 (ASU32_22515), as in step 1 of module M00016.
2) 4-Phospho-L-aspartate => L-Aspartate 4-semialdehyde. Reaction R02291 (ASU32_22510), as in step 2 of module M00016.
3) L-Aspartate 4-semialdehyde => L-Homoserine. Reaction R01773 (ASU32_06945), as in step 3 of module M00018. Alternatively: Reaction R01775 (ASU32_06945), as in step 3 of module M00018.
4) L-Homoserine => O-Succinyl-L-homoserine. Succinyl-CoA + L-Homoserine <=> CoA + O-Succinyl-L-homoserine (R01777, EC 2.3.1.46). Catalysed by homoserine O-acetyltransferase/O-succinyltransferase: ASU32_18325, ASU32_20235; homoserine O-succinyltransferase/O-acetyltransferase: ASU32_08000.
5) O-Succinyl-L-homoserine => L-Cystathionine. O-Succinyl-L-homoserine + L-Cysteine <=> L-Cystathionine + Succinate (R03260, EC 2.5.1.48). Catalysed by cystathionine gamma-synthase: ASU32_05750.
6) From the product of step 3: L-Homoserine => O-Phospho-L-homoserine. Reaction R01771 (ASU32_06955), as in step 4 of module M00018.
7) O-Phospho-L-homoserine => L-Cystathionine. Reaction R13363. No gene is listed for this step.
8) L-Cystathionine => L-Homocysteine. Reaction R01286. No gene is listed for this step.
9) L-Homocysteine => L-Methionine. 5-Methyltetrahydrofolate + L-Homocysteine <=> Tetrahydrofolate + L-Methionine (R00946, EC 2.1.1.13). Catalysed by 5-methyltetrahydrofolate--homocysteine methyltransferase: ASU32_11695.

Tryptophan biosynthesis, chorismate => tryptophan (module M00023, partly present)
1) Chorismate => Anthranilate. Chorismate + Ammonia <=> Anthranilate + Pyruvate + H2O (R00985, EC 4.1.3.27). Catalysed by anthranilate synthase component I: ASU32_11105. Alternatively: Chorismate + L-Glutamine <=> Anthranilate + Pyruvate + L-Glutamate (R00986, EC 4.1.3.27). Catalysed by anthranilate synthase component I: ASU32_11105.
2) Anthranilate => N-(5-Phospho-D-ribosyl)anthranilate. N-(5-Phospho-D-ribosyl)anthranilate + Diphosphate <=> Anthranilate + 5-Phospho-alpha-D-ribose 1-diphosphate (R01073, EC 2.4.2.18). Catalysed by anthranilate phosphoribosyltransferase: ASU32_14790.
3) N-(5-Phospho-D-ribosyl)anthranilate <=> 1-(2-Carboxyphenylamino)-1-deoxy-D-ribulose 5-phosphate (R03509, EC 5.3.1.24). Catalysed by phosphoribosylanthranilate isomerase: ASU32_22450; phosphoribosyl isomerase A: ASU32_11075.
4) 1-(2-Carboxyphenylamino)-1-deoxy-D-ribulose 5-phosphate => Indoleglycerol phosphate. 1-(2-Carboxyphenylamino)-1-deoxy-D-ribulose 5-phosphate <=> Indoleglycerol phosphate + CO2 + H2O (R03508, EC 4.1.1.48). Catalysed by indole-3-glycerol phosphate synthase: ASU32_11115.
5) Indoleglycerol phosphate => L-Tryptophan. L-Serine + Indoleglycerol phosphate <=> L-Tryptophan + D-Glyceraldehyde 3-phosphate + H2O (R02722, EC 4.2.1.20). Catalysed by tryptophan synthase alpha chain: ASU32_11160; tryptophan synthase beta chain: ASU32_11155; tryptophan synthase beta chain: ASU32_11480.

Phenylalanine biosynthesis, chorismate => phenylpyruvate => phenylalanine (module M00024, partly present)
1) Chorismate <=> Prephenate (R01715, EC 5.4.99.5). Catalysed by chorismate mutase: ASU32_04795.
2) Prephenate => Phenylpyruvate. Prephenate <=> Phenylpyruvate + H2O + CO2 (R01373, EC 4.2.1.51). Catalysed by prephenate dehydratase: ASU32_01400.
3) Phenylpyruvate => L-Phenylalanine. L-Phenylalanine + 2-Oxoglutarate <=> Phenylpyruvate + L-Glutamate (R00694, EC 2.6.1.9). Catalysed by histidinol-phosphate aminotransferase: ASU32_10965, ASU32_22990.

Tyrosine biosynthesis, chorismate => HPP => tyrosine (module M00025, partly present)
1) Chorismate => Prephenate. Reaction R01715 (ASU32_04795), as in step 1 of module M00024.
2) Prephenate => 3-(4-Hydroxyphenyl)pyruvate. Prephenate + NAD+ <=> 3-(4-Hydroxyphenyl)pyruvate + CO2 + NADH + H+ (R01728, EC 1.3.1.12). Catalysed by prephenate dehydrogenase: ASU32_22865.
3) 3-(4-Hydroxyphenyl)pyruvate => L-Tyrosine. L-Tyrosine + 2-Oxoglutarate <=> 3-(4-Hydroxyphenyl)pyruvate + L-Glutamate (R00734, EC 2.6.1.9). Catalysed by histidinol-phosphate aminotransferase: ASU32_10965, ASU32_22990.

Isoleucine biosynthesis, pyruvate => 2-oxobutanoate (module M00535, partly present)
1) Pyruvate => (R)-2-Methylmalate. Reaction R07399. No gene is listed for this step.
2) (R)-2-Methylmalate => 2-Methylmaleate. (R)-2-Methylmalate <=> 2-Methylmaleate + H2O (R03896, EC 4.2.1.35). Catalysed by 3-isopropylmalate/(R)-2-methylmalate dehydratase large subunit: ASU32_15870; 3-isopropylmalate/(R)-2-methylmalate dehydratase small subunit: ASU32_15865.
3) 2-Methylmaleate => D-erythro-3-Methylmalate. 2-Methylmaleate + H2O <=> D-erythro-3-Methylmalate (R03898, EC 4.2.1.35). Catalysed by 3-isopropylmalate/(R)-2-methylmalate dehydratase large subunit: ASU32_15870; 3-isopropylmalate/(R)-2-methylmalate dehydratase small subunit: ASU32_15865.
4) D-erythro-3-Methylmalate => 2-Oxobutanoate. 2-Oxobutanoate + CO2 + NADH + H+ <=> D-erythro-3-Methylmalate + NAD+ (R00994, EC 1.1.1.85). Catalysed by 3-isopropylmalate dehydrogenase: ASU32_16095.

Formaldehyde assimilation, ribulose monophosphate pathway (module M00345, partly present)
1) D-Ribulose 5-phosphate + Formaldehyde <=> D-arabino-Hex-3-ulose 6-phosphate. Reaction R05338. No gene is listed for this step.
2) D-arabino-Hex-3-ulose 6-phosphate <=> D-Fructose 6-phosphate. Reaction R05339. No gene is listed for this step.
3) D-Fructose 6-phosphate <=> D-Fructose 1,6-bisphosphate. ATP + D-Fructose 6-phosphate <=> ADP + D-Fructose 1,6-bisphosphate (R00756, EC 2.7.1.11). Catalysed by ATP-dependent phosphofructokinase / diphosphate-dependent phosphofructokinase: ASU32_16195, ASU32_18075.
4) D-Fructose 1,6-bisphosphate <=> D-Glyceraldehyde 3-phosphate. D-Fructose 1,6-bisphosphate <=> Glycerone phosphate + D-Glyceraldehyde 3-phosphate (R01068, EC 4.1.2.13). Catalysed by fructose-bisphosphate aldolase, class II: ASU32_02745, ASU32_18060.

Further reactions
- L-Threonine => 2-Oxobutanoate. L-Threonine <=> 2-Oxobutanoate + Ammonia (R00996, EC 4.3.1.19). Catalysed by threonine dehydratase: ASU32_10790.
- L-Methionine => S-Adenosyl-L-methionine. Orthophosphate + Diphosphate + S-Adenosyl-L-methionine <=> ATP + L-Methionine + H2O (R00177, EC 2.5.1.6). Catalysed by S-adenosylmethionine synthetase: ASU32_14245.
- L-Arogenate => L-Phenylalanine. L-Arogenate <=> L-Phenylalanine + H2O + CO2 (R00691, EC 4.2.1.51). Catalysed by prephenate dehydratase: ASU32_01400.
- L-Serine + L-Homocysteine => L-Cystathionine. L-Serine + L-Homocysteine <=> L-Cystathionine + H2O (R01290, EC 4.2.1.22). Catalysed by cystathionine beta-synthase: ASU32_05745.
- D-Ribose 5-phosphate => 5-Phospho-alpha-D-ribose 1-diphosphate. ATP + D-Ribose 5-phosphate <=> AMP + 5-Phospho-alpha-D-ribose 1-diphosphate (R01049, EC 2.7.6.1). Catalysed by ribose-phosphate pyrophosphokinase: ASU32_05495.
- L-Aspartate 4-semialdehyde => L-2,4-Diaminobutanoate. L-Glutamate + L-Aspartate 4-semialdehyde <=> 2-Oxoglutarate + L-2,4-Diaminobutanoate (R06977, EC 2.6.1.76). Catalysed by diaminobutyrate-2-oxoglutarate transaminase: ASU32_08435, ASU32_23355.
- Pyruvate => Oxaloacetate. ATP + Pyruvate + HCO3- <=> ADP + Orthophosphate + Oxaloacetate (R00344, EC 6.4.1.1). Catalysed by pyruvate carboxylase: ASU32_18360.
- 3-Methyl-2-oxobutanoic acid => alpha-Isopropylmalate. alpha-Isopropylmalate + CoA <=> Acetyl-CoA + 3-Methyl-2-oxobutanoic acid + H2O (R01213, EC 2.3.3.13). Catalysed by 2-isopropylmalate synthase: ASU32_06350, ASU32_22545.
- alpha-Isopropylmalate => (2R,3S)-3-Isopropylmalate. (2R,3S)-3-Isopropylmalate <=> alpha-Isopropylmalate (R10170, EC 4.2.1.33). Catalysed by 3-isopropylmalate/(R)-2-methylmalate dehydratase large subunit: ASU32_15870; 3-isopropylmalate/(R)-2-methylmalate dehydratase small subunit: ASU32_15865.
- (2R,3S)-3-Isopropylmalate => 4-Methyl-2-oxopentanoate. (2R,3S)-3-Isopropylmalate + NAD+ <=> 4-Methyl-2-oxopentanoate + CO2 + NADH + H+ (R10052, EC 1.1.1.85). Catalysed by 3-isopropylmalate dehydrogenase: ASU32_16095.
- L-Aspartate => L-Asparagine. ATP + L-Aspartate + L-Glutamine + H2O <=> AMP + Diphosphate + L-Asparagine + L-Glutamate (R00578, EC 6.3.5.4). Catalysed by asparagine synthase (glutamine-hydrolysing): ASU32_14840.
- L-Glutamate => L-Glutamine. ATP + L-Glutamate + Ammonia <=> ADP + Orthophosphate + L-Glutamine (R00253, EC 6.3.1.2). Catalysed by glutamine synthetase: ASU32_14985, ASU32_15025, ASU32_16280.
- L-Glutamine => L-Glutamate. 2 L-Glutamate + NADP+ <=> L-Glutamine + 2-Oxoglutarate + NADPH + H+ (R00114, EC 1.4.1.13). Catalysed by glutamate synthase (NADPH) large chain: ASU32_01095, ASU32_07560; glutamate synthase (NADPH) small chain: gltD (ASU32_01100).
- L-Threonine <=> Glycine. L-Threonine <=> Glycine + Acetaldehyde (R00751, EC 4.1.2.48). Catalysed by threonine aldolase: ASU32_00785.
- Glycine <=> L-Serine. 5,10-Methylenetetrahydrofolate + Glycine + H2O <=> Tetrahydrofolate + L-Serine (R00945, EC 2.1.2.1). Catalysed by glycine hydroxymethyltransferase: ASU32_05875.
- L-Serine => Pyruvate. L-Serine <=> Pyruvate + Ammonia (R00220, EC 4.3.1.17, 4.3.1.19). Catalysed by L-serine dehydratase: ASU32_01770; threonine dehydratase: ASU32_10790.
- 2-Oxoglutarate <=> L-Glutamate. L-Alanine + 2-Oxoglutarate <=> Pyruvate + L-Glutamate (R00258, EC 2.6.1.2). Catalysed by alanine-synthesizing transaminase: ASU32_02465.
- (S)-1-Pyrroline-5-carboxylate => L-Proline. L-Proline + NAD+ <=> (S)-1-Pyrroline-5-carboxylate + NADH + H+ (R01248, EC 1.5.1.2). Catalysed by pyrroline-5-carboxylate reductase: ASU32_03380.
- L-Histidinol => L-Histidine. L-Histidinol + 2 NAD+ + H2O <=> L-Histidine + 2 NADH + 2 H+ (R01158, EC 1.1.1.23). Catalysed by histidinol dehydrogenase: ASU32_10960.
- L-Leucine <=> 4-Methyl-2-oxopentanoate. L-Leucine + 2-Oxoglutarate <=> 4-Methyl-2-oxopentanoate + L-Glutamate (R01090, EC 2.6.1.42). Catalysed by branched-chain amino acid aminotransferase: ASU32_14900.

Modules complete in this genome
- Valine/isoleucine biosynthesis, pyruvate => valine / 2-oxobutanoate => isoleucine (M00019)
- Serine biosynthesis, glycerate-3P => serine (M00020)
- Shikimate pathway, phosphoenolpyruvate + erythrose-4P => chorismate (M00022)
- Histidine biosynthesis, PRPP => histidine (M00026)
- Ornithine biosynthesis, glutamate => ornithine (M00028)
- Ectoine biosynthesis, aspartate => ectoine (M00033)
- Citrate cycle, first carbon oxidation, oxaloacetate => 2-oxoglutarate (M00010)
- Glycolysis, core module involving three-carbon compounds (M00002)
- PRPP biosynthesis, ribose-5P => PRPP (M00005)
- Pentose phosphate pathway, non-oxidative phase, fructose-6P => ribose-5P (M00007)
- Proline biosynthesis, glutamate => proline (M00015)
- Lysine biosynthesis, succinyl-DAP pathway, aspartate => lysine (M00016)
- Threonine biosynthesis, aspartate => homoserine => threonine (M00018)
- Isoleucine biosynthesis, threonine => 2-oxobutanoate => isoleucine (M00570)
- Leucine biosynthesis, 2-oxoisovalerate => 2-oxoisocaproate (M00432)
- Arginine biosynthesis, ornithine => arginine (M00844)
